One subsystem of AGORA2 Bifidobacterium dentium JCVIHMP022, a genome-scale metabolic model of Bifidobacterium dentium JCVIHMP022, version 2.01: 25 reactions and 28 genes.

1. 6-phospho-beta-glucosidase, EC 3.2.1.86
   Water + Salicin 6-phosphate → 2-(Hydroxymethyl)phenol + D-Glucose 6-phosphate  (cytosol)

2. alpha-D-Glucose 6-phosphate ketol-isomerase, EC 5.3.1.9
   D-Glucose 6-phosphate ⇌ beta-D-glucose 6-phosphate  (cytosol)
   Genes: HMPREF9003_RS10550 or WP_003842723.1

3. beta-D-Glucose 6-phosphate ketol-isomerase, EC 5.3.1.9
   beta-D-glucose 6-phosphate ⇌ D-Fructose 6-phosphate  (cytosol)
   Genes: HMPREF9003_RS10550 or WP_003842723.1

4. Phosphofructokinase, EC 2.7.1.11
   ATP + D-Fructose 6-phosphate → ADP + D-Fructose 1,6-bisphosphate + proton  (cytosol)

5. Fructose-Bisphosphate Aldolase, EC 4.1.2.13
   D-Fructose 1,6-bisphosphate ⇌ Dihydroxyacetone phosphate + Glyceraldehyde 3-phosphate  (cytosol)
   Genes: 553191.3.1648_5.peg

6. Triose-Phosphate Isomerase, EC 5.3.1.1
   Dihydroxyacetone phosphate ⇌ Glyceraldehyde 3-phosphate  (cytosol)
   Genes: 553191.3.92_45.peg

7. Glyceraldehyde-3-Phosphate Dehydrogenase, EC 1.2.1.12, 1.2.1.59
   Glyceraldehyde 3-phosphate + Nicotinamide adenine dinucleotide + hydrogenphosphate ⇌ 3-Phospho-D-glyceroyl phosphate + proton + Nicotinamide adenine dinucleotide - reduced  (cytosol)

8. Phosphoglycerate Kinase, EC 2.7.2.3
   3-Phospho-D-glycerate + ATP ⇌ 3-Phospho-D-glyceroyl phosphate + ADP  (cytosol)
   Genes: 553191.3.91_30.peg

9. Glucose-6-Phosphate Isomerase, EC 5.3.1.9
   D-Glucose 6-phosphate ⇌ D-Fructose 6-phosphate  (cytosol)
   Genes: 553191.3.2152_27.peg

10. phosphoglucomutase, EC 5.4.2.2
   beta D-Glucose 1-phosphate ⇌ beta-D-glucose 6-phosphate  (cytosol)
   Genes: WP_003841623.1 or WP_003841623.1

11. Phosphoglucomutase, EC 5.4.2.2, 5.4.2.5, 5.4.2.8
   D-Glucose 1-phosphate ⇌ D-Glucose 6-phosphate  (cytosol)
   Genes: (HMPREF9003_RS11275 or HMPREF9003_RS01850) or WP_003841623.1

12. alpha-D-Hexose 1-phosphate 1,6-phosphomutase
   alpha-D-Hexose 1-phosphate ⇌ alpha-D-Hexose 6-phosphate  (cytosol)
   Genes: WP_003841623.1

13. alcohol dehydrogenase (ethanol), EC 1.1.1.1, 1.1.1.71
   Ethanol + Nicotinamide adenine dinucleotide ⇌ Acetaldehyde + proton + Nicotinamide adenine dinucleotide - reduced  (cytosol)
   Genes: (WP_003837381.1 or WP_003839768.1 or HMPREF9003_RS11010 or HMPREF9003_RS01380) or (HMPREF9003_RS01380 or HMPREF9003_RS11010 or WP_003839768.1 or WP_003837381.1)

14. Enolase, EC 4.2.1.11
   D-Glycerate 2-phosphate ⇌ Water + Phosphoenolpyruvate  (cytosol)
   Genes: 553191.3.904_3.peg

15. Pyruvate Kinase, EC 2.7.1.40
   ADP + proton + Phosphoenolpyruvate → ATP + Pyruvate  (cytosol)
   Genes: 553191.3.395_36.peg

16. L-Lactate Dehydrogenase, EC 1.1.1.27
   L-lactate + Nicotinamide adenine dinucleotide ⇌ proton + Nicotinamide adenine dinucleotide - reduced + Pyruvate  (cytosol)
   Genes: (WP_003839412.1 or HMPREF9003_RS08415) or (HMPREF9003_RS08415 or WP_003839412.1)

17. fructose-1-phosphate kinase, EC 2.7.1.56
   ATP + D-Fructose 1-phosphate → ADP + D-Fructose 1,6-bisphosphate + proton  (cytosol)
   Genes: HMPREF9003_RS07235 or WP_003841083.1

18. aldose 1-epimerase (glucose), reversible, EC 5.1.3.3
   beta D-glucose ⇌ D-glucose  (cytosol)
   Genes: WP_003839479.1

19. Hexokinase (D-Glucose:ATP), EC 2.7.1.1, 2.7.1.2
   ATP + D-glucose → ADP + D-Glucose 6-phosphate + proton  (cytosol)

20. glucose-1-phosphate adenylyltransferase, EC 2.7.7.27
   ATP + D-Glucose 1-phosphate + proton → ADP alpha-D-glucoside(2-) + Diphosphate  (cytosol)
   Genes: (WP_003840326.1 or HMPREF9003_RS02815) and unknown gene

21. pyruvate dehydrogenase (dihydrolipoamide dehydrogenase), EC 1.8.1.4
   dihydrolipoamide + Nicotinamide adenine dinucleotide → proton + lipoamide + Nicotinamide adenine dinucleotide - reduced  (cytosol)
   Genes: WP_003841594.1 or HMPREF9003_RS01135

22. Phosphoenolpyruvate Carboxykinase (GTP), EC 4.1.1.32
   GTP + Oxaloacetate → Carbon dioxide + GDP + Phosphoenolpyruvate  (cytosol)
   Genes: HMPREF9003_RS09185 or WP_003842494.1

23. Phosphofructokinase, EC 2.7.1.11
   ATP + D-Tagatose 6-phosphate → ADP + proton + D-Tagatose 1,6-biphosphate  (cytosol)
   Genes: HMPREF9003_RS07235 or WP_003841083.1

24. Phosphoglycerate Mutase, EC 5.4.2.1, 5.4.2.11, 5.4.2.12
   D-Glycerate 2-phosphate ⇌ 3-Phospho-D-glycerate  (cytosol)
   Genes: 553191.3.1986_33.peg

25. D-Glycerate-3-phosphate phosphohydrolase
   3-Phospho-D-glycerate + Water → D-glycerate + hydrogenphosphate  (cytosol)
   Genes: HMPREF9003_RS01020

Genes: WP_003841623.1, WP_003837381.1, WP_003839768.1, HMPREF9003_RS11010, HMPREF9003_RS01380, 553191.3.904_3.peg, 553191.3.1648_5.peg, HMPREF9003_RS07235, WP_003841083.1, HMPREF9003_RS10550, WP_003842723.1, WP_003839479.1, WP_003840326.1, HMPREF9003_RS02815, HMPREF9003_RS01020, WP_003839412.1, HMPREF9003_RS08415, WP_003841594.1, HMPREF9003_RS01135, HMPREF9003_RS09185, WP_003842494.1, 553191.3.2152_27.peg, 553191.3.91_30.peg, 553191.3.1986_33.peg, HMPREF9003_RS11275, HMPREF9003_RS01850, 553191.3.395_36.peg, 553191.3.92_45.peg

Subsystem: Glycolysis/gluconeogenesis